EMBL GEMs Arcobacter cryaerophilus L406: genome-scale metabolic model of Arcobacter cryaerophilus L406
Built automatically with CarveMe from the RefSeq genome (Machado et al. 2018, PMID 30192979).

The model has 1122 reactions, 898 metabolites and 458 genes. Metabolites by compartment: cytosol 659, periplasm 137, extracellular space 102.
The model file names no subsystems; reactions are grouped by the subsystem or pathway that their identifiers have in BiGG, VMH, KEGG or MetaCyc, so a group may be only a fragment of its pathway.

Subsystems (reactions, genes):
- Glycerophospholipid metabolism: 108, 7
- Exchange and demand reactions: 102, 0
- Cell Envelope Biosynthesis: 101, 32
- Cofactor and Prosthetic Group Biosynthesis: 89, 75
- Transport, Inner Membrane: 83, 21
- Nucleotide Salvage Pathway: 58, 31
- Transport, Outer Membrane Porin: 47, 2
- Lipopolysaccharide Biosynthesis / Recycling: 44, 20
- Alternate Carbon Metabolism: 31, 30
- Transport: 31, 24
- Membrane Lipid Metabolism: 30, 11
- Inorganic Ion Transport and Metabolism: 29, 18
- Arginine and proline metabolism: 26, 20
- Methionine Metabolism: 20, 12
- Tyrosine, Tryptophan, and Phenylalanine Metabolism: 19, 21
- Purine and Pyrimidine Biosynthesis: 17, 16
- Transport, extracellular: 16, 6
- Transport, Outer Membrane: 15, 4
- Valine, leucine, and isoleucine metabolism: 15, 11
- Threonine and Lysine Metabolism: 12, 10
- Cysteine Metabolism: 11, 14
- Histidine metabolism: 11, 10
- Glycolysis / Gluconeogenesis: 11, 15
- Folate Metabolism: 11, 5
- Amino acids and related molecules: 9, 8
- Citric Acid Cycle: 8, 5
- Reactions with no subsystem: 8, 4
- Murein Recycling: 7, 4
- Vitamins and Cofactor Biosynthesis: 7, 6
- Oxidative Phosphorylation: 7, 7
- Pyruvate metabolism: 6, 4
- Alanine and Aspartate Metabolism: 6, 7
- Pentose phosphate pathway: 6, 7
- Pyrimidine metabolism: 5, 3
- Glycine and Serine Metabolism: 5, 7
- Murein Biosynthesis: 4, 3
- Sulfur metabolism: 4, 2
- TCA cycle: 4, 6
- NAD Metabolism: 4, 1
- Nitrogen metabolism: 4, 1
- Riboflavin metabolism: 3, 3
- Lysine biosynthesis: 3, 2
- Nucleotide Metabolism: 3, 3
- Amino Acid Metabolism: 3, 3
- Fatty acid activation: 3, 2
- Energy Metabolism: 3, 1
- Glutamate metabolism: 3, 3
- Methylglyoxal Metabolism: 3, 1
- Anaplerotic Reactions: 3, 4
- Coenzymes and prosthetic groups: 3, 2
- Fatty Acid Degradation: 2, 3
- Nucleotides: 2, 3
- Thiamine metabolism: 2, 2
- Glycerolipid metabolism: 2, 2
- Aromatic Compound degradation: 2, 1
- Fatty acid synthesis: 2, 4
- Glycerolipid Synthesis: 2, 1
- Membrane bioenergetics: 2, 1
- Folate biosynthesis: 2, 1
- Fatty Acid Metabolism: 2, 0
- Central Metabolism: 2, 1
- Glyoxylate and dicarboxylate metabolism: 2, 2
- Calvin cycle/Pentose phosphate pathway: 2, 0
- Biomass and maintenance functions: 2, 2
- Gluconeogenesis: 2, 1
- Respiration: 2, 1
- Nucleotides and nucleic acids: 2, 4
- Urea cycle and metabolism of amino groups: 1, 1
- Aminosugars metabolism: 1, 0
- IMP Biosynthesis: 1, 1
- Phenylalanine, tyrosine and tryptophan biosynthesis: 1, 2
- Respiratory chain: 1, 4
- ROS Detoxification: 1, 1
- UTP/CTP de novo Synthesis: 1, 1
- Wood Ljungadhl Pathway: 1, 1
- Photosynthesis: 1, 0
- Glyoxylate Metabolism: 1, 0
- Glutathione metabolism: 1, 1
- Putative Transporters: 1, 0
- Butanoate metabolism: 1, 1
- ICIT transport: 1, 0
- Fructose and mannose metabolism: 1, 2
- Polyprenyl Metabolism: 1, 1
- 1 2 Propanediol Catabolism: 1, 0
- Other: 1, 0
- Nitrite metabolism: 1, 1
- Carbon fixation: 1, 0
- Glycogen and sucrose metabolism: 1, 1
- Oxidoreduction of electron transfer metabolites: 1, 1
- SUCC transport: 1, 1
- Lipopolysaccharide biosynthesis: 1, 1
- Tryptophan metabolism: 1, 2
- Aminosugar metabolism: 1, 1
- UREA CYCLE: 1, 0

Biomass reaction Biomass reaction: 0.000215957 10-Formyltetrahydrofolate + 0.497466 L-Alanine + 0.000215957 S-Adenosyl-L-methionine + 0.286451 L-Arginine + 0.233442 L-Asparagine + 0.233442 L-Aspartate + 52.4155 ATP + 0.00504062 Calcium + 0.00504062 Chloride + 0.000557809 Coenzyme A + 9.68419e-05 Co2+ + 0.129292 CTP + 0.000686609 Cu2+ + 0.0886878 L-Cysteine + 0.0253397 DATP + 0.0261638 DCTP + 0.0261638 DGTP + 0.0253397 DTTP + 0.000215957 Flavin adenine dinucleotide oxidized + 0.00650293 Fe2+ + 0.00756142 Fe3+ + 0.254849 L-Glutamine + 0.254849 L-Glutamate + 0.59329 Glycine + 0.208303 GTP + 47.0666 H2O + 0.0917461 L-Histidine + 0.281354 L-Isoleucine + 0.189029 Potassium + 0.436303 L-Leucine + 0.332324 L-Lysine + 0.148832 L-Methionine + 0.00840103 Magnesium + 0.000215957 5,10-Methylenetetrahydrofolate + 0.000669178 Mn2+ + 9.68419e-05 Menaquinol 8 + 0.00177318 Nicotinamide adenine dinucleotide + 0.000432883 Nicotinamide adenine dinucleotide phosphate + 0.179414 L-Phenylalanine + 0.214074 L-Proline + 0.000215957 Pyridoxal 5'-phosphate + 0.000215957 Riboflavin + 0.208977 L-Serine + 0.004201 Sulfate + 0.000215957 5,6,7,8-Tetrahydrofolate + 0.000215957 Thiamine diphosphate + 0.245675 L-Threonine + 0.0550478 L-Tryptophan + 0.133541 L-Tyrosine + 0.0968419 Undecaprenyl-diphospho-N-acetylmuramoyl-(N-acetylglucosamine)-L-ala-D-glu-meso-2,6-diaminopimeloyl-D-ala-D-ala + 0.139553 UTP + 0.409798 L-Valine + 0.000330231 Zinc => 52.2462 ADP + 52.2462 H+ + 52.242 Phosphate + 0.749462 Diphosphate